Sphingolipid metabolism in Bifidobacterium gallicum DSM 20093 = LMG 11596
Subsystem of 561180.13 (emmamglass/ProbioticsAndWomensHealth), a genome-scale metabolic model of Bifidobacterium gallicum DSM 20093 = LMG 11596. It holds 3 reactions and 5 genes.
The model file names no subsystems; reactions are grouped by the subsystem or pathway that their identifiers have in BiGG, VMH, KEGG or MetaCyc, so a group may be only a fragment of its pathway.
Identifiers like bang:BBAG_1474 are KEGG genes, often of other species, which seem to stand in for this genome's matching genes.

1. R06099, EC 3.2.1.23
   LacCer + H2O <-> alpha-D-Galactose + Glucocerebroside  (cytosol)
   Genes: bang:BBAG_1474 or lrs:PX52LOC_03356 or bpsp:AH67_01370

2. Sulfatide sulfohydrolase, EC 3.1.6.1, 3.1.6.8
   Sulfatide + H2O <-> Cerebroside + Sulfate + H+  (cytosol)
   Genes: vir:X953_15095

3. Digalactosylceramide galactohydrolase, EC 3.2.1.22
   Digalactosylceramide + H2O <-> beta D-Galactose + Cerebroside  (cytosol)
   Genes: bcho:BcFMB_01830